One subsystem of Generated by homology with MetaCyc database (JunGeng/Microbiota-D3), a genome-scale metabolic model of Bacteroides xylanisolvens: 5 reactions and 6 genes.

- (S)-malate <=> fumarate + H2O in the system. fumarase;fumarate hydratase;fumarase C;fumarase A;fumarase B (EC 4.2.1.2), encoded by INE92_RS14790.
- ATP + CoA + succinate <=> ADP + phosphate + succinyl-CoA in the system. succinyl-CoA synthetase (ADP-forming);succinate-CoA ligase;Succinyl-CoA ligase;succinyl-CoA ligase (EC 6.2.1.5), encoded by WP_009041291.1 or WP_141409302.1.
- (S)-malate + NAD+ <=> NADH + oxaloacetate + H+ in the system. malate dehydrogenase;malate dehydrogenase (NAD-linked);malate dehydrogenase (NAD) (EC 1.1.1.37), encoded by mdh.
- acetyl-CoA + oxaloacetate + H2O => citrate + CoA + H+ in the system. citrate synthase (EC 2.3.3.16, 2.3.3.1), encoded by INE92_RS13805.
- citrate <=> cis-aconitate + H2O in the system. citrate hydro-lyase;citrate dehydratase;citrate hydro-lyase (cis-aconitate-forming);aconitase;aconitate hydratase;Cytoplasmic aconitate hydratase, encoded by WP_141409539.1.

Subsystem: TCA cycle III (animals)